allOutput (diCenzo-GC/S_meliloti_pSymA_swapping), a genome-scale metabolic model of an organism or community that the file does not name: subsystems with one or two reactions
The model file names no subsystems; reactions are grouped by the subsystem or pathway that their identifiers have in BiGG, VMH, KEGG or MetaCyc, so a group may be only a fragment of its pathway.

- H2O [cytosol] + PPi [cytosol] → H+ [cytosol] + 2 Phosphate [cytosol] + H+ [extracellular space]. pyrophosphate-energized proton pump (EC 3.6.1.1), encoded by Annotated_BL225C.CDS.7984.
- H2O + PPi → 2 H+ + 2 Phosphate in the cytosol. Pyrophosphate phosphohydrolase (EC 3.6.1.1), encoded by Annotated_BL225C.CDS.10049.
Subsystem: (aminomethyl)phosphonate degradation

- H2O + Fosfonet ⇌ Phosphate + Acetate in the cytosol. Phosphonoacetate phosphonohydrolase (EC 3.11.1.2), encoded by Annotated_BL225C.CDS.12420.
- Pyruvate + Ciliatine ⇌ L-Alanine + Phosphonoacetaldehyde in the cytosol. (2-Aminoethyl)phosphonate:pyruvate aminotransferase (EC 2.6.1.37), encoded by Annotated_BL225C.CDS.12421.
Subsystem: Phosphonate and phosphinate metabolism

- H2O + Formamide ⇌ Formate + NH3 in the cytosol. Formamide amidohydrolase (EC 3.5.1.49), encoded by Annotated_BL225C.CDS.8895.
- L-Glutamate + L-3-Cyanoalanine ⇌ H2O + gamma-Glutamyl-beta-cyanoalanine in the cytosol. (5-Glutamyl)-peptide:amino-acid 5-glutamyltransferase (EC 2.3.2.2), encoded by Annotated_BL225C.CDS.13445.
Subsystem: Cyanoamino acid metabolism

- Undecaprenylphosphate + UDP-galactose ⇌ UMP + alpha-D-Galactosyl-diphosphoundecaprenol in the cytosol. UDP galactose:undecaprenyl-phosphate galactose phosphotransferase (EC 2.7.8.6), encoded by Annotated_BL225C.CDS.12329.
Subsystem: succinoglycan biosynthesis

- ATP + L-Glutamate + Methanamine ⇌ H+ + Phosphate + ADP + N5-Methyl-L-glutamine in the cytosol. L-Glutamate:methylamine ligase (ADP-forming) (EC 6.3.4.12), encoded by Annotated_BL225C.CDS.10332.
Subsystem: superpathway of trimethylamine degradation

- Pyruvate + L-Aspartate4-semialdehyde → 2 H2O + H+ + Dihydrodipicolinate in the cytosol. L-Aspartate-4-semialdehyde hydro-lyase (adding pyruvate and (EC 4.2.1.52), encoded by Annotated_BL225C.CDS.11354 or Annotated_BL225C.CDS.7823 or Annotated_BL225C.CDS.13234 or Annotated_BL225C.CDS.13597.
Subsystem: L-lysine biosynthesis I

- Muconolactone ⇌ H+ + cis,cis-Muconate in the cytosol. 2,5-Dihydro-5-oxofuran-2-acetate lyase (decyclizing) (EC 5.5.1.1), encoded by Annotated_BL225C.CDS.8720.
Subsystem: catechol degradation to beta-ketoadipate

- Molybdate [extracellular space] + H2O [cytosol] + ATP [cytosol] → H+ [cytosol] + Phosphate [cytosol] + ADP [cytosol] + Molybdate [cytosol]. Molybdate ABC transport (EC 3.6.3.29, 3.A.1.8.-), encoded by Annotated_BL225C.CDS.9889 and Annotated_BL225C.CDS.2974 and Annotated_BL225C.CDS.9891.
Subsystem: molybdenum cofactor biosynthesis

- H+ + 1-4-Dihydroxy-2-naphthoate + Farnesylfarnesylgeraniol → PPi + CO2 + 2-Demethylmenaquinol 8 in the cytosol. 1,4-dihydroxy-2-naphthoate octaprenyltransferase (EC 2.5.1.74), encoded by unknown gene.
- H2O + GTP → H+ + Formate + 7,8-Dihydroneopterin 3'-triphosphate in the cytosol. GTP 7,8-8,9-dihydrolase (EC 3.5.4.16), encoded by Annotated_BL225C.CDS.8189.
Subsystem: superpathway of chorismate metabolism

- NADH + H+ + (2E)-Hexadecenoyl-[acp] → NAD + Palmitoyl-ACP in the cytosol. enoyl-[acyl-carrier-protein] reductase (NADH) (n-C16:0) (EC 1.3.1.9), encoded by Annotated_BL225C.CDS.7655 and Annotated_BL225C.CDS.10487.
- H2O + Palmitoyl-ACP → H+ + ACP + Palmitate in the cytosol. fatty-acyl-ACP hydrolase (EC 3.1.2.14), encoded by Annotated_BL225C.CDS.7344.
Subsystem: superpathway of fatty acid biosynthesis II (plant)

- ADP-L-glycero-D-manno-heptose + kdo2-lipid a → ADP + heptosyl-kdo2-lipidA in the cytosol. heptosyltransferase I (LPS core synthesis) (EC 2.4.-.-), encoded by unknown gene.
- ADP-L-glycero-D-manno-heptose + heptosyl-kdo2-lipidA → ADP + heptosyl-heptosyl-kdo2-lipidA in the cytosol. heptosyltransferase II (LPS core synthesis) (EC 2.-.-.-), encoded by unknown gene.
Subsystem: Lipid A-core biosynthesis (E. coli K-12)

- NAD + D-Malate → NADH + Pyruvate + CO2 in the cytosol. Malate NAD oxidoreductase decarboxylating (EC 1.1.1.83), encoded by Annotated_BL225C.CDS.10619 and Annotated_BL225C.CDS.10619.
- CoA + H+ + ATP + Acetoacetate → PPi + AMP + Acetoacetyl-CoA in the cytosol. Acetoacetate:CoA ligase (AMP-forming) (EC 6.2.1.16), encoded by (Annotated_BL225C.CDS.7472 or Annotated_BL225C.CDS.11220) or ((Annotated_BL225C.CDS.7927 or Annotated_BL225C.CDS.7267 or Annotated_BL225C.CDS.7644 or Annotated_BL225C.CDS.8576)).
Subsystem: Butanoate metabolism

- H+ + Phosphate + Acetyl-CoA ⇌ CoA + Acetylphosphate in the cytosol. Acetyl-CoA:orthophosphate acetyltransferase (EC 2.3.1.8), encoded by Annotated_BL225C.CDS.12426 or (Annotated_BL225C.CDS.11280).
- H+ + ATP + Acetate ⇌ ADP + Acetylphosphate in the cytosol. ATP:acetate phosphotransferase (EC 2.7.2.1, 2.7.2.15), encoded by Annotated_BL225C.CDS.12540 or (Annotated_BL225C.CDS.11281).
Subsystem: Taurine and hypotaurine metabolism

- 2 O2- → O2 + H2O2 in the cytosol. Superoxide:superoxide oxidoreductase (EC 1.15.1.1), encoded by Annotated_BL225C.CDS.7730 or Annotated_BL225C.CDS.7862.
Subsystem: superoxide radicals degradation

- FADH2 + Fumarate ⇌ FAD + Succinate in the cytosol. Succinate:(acceptor) oxidoreductase (EC 1.3.99.1), encoded by Annotated_BL225C.CDS.10030 and Annotated_BL225C.CDS.10031 and Annotated_BL225C.CDS.10032 and Annotated_BL225C.CDS.10033.
Subsystem: Carbon fixation pathways in prokaryotes

- H+ + L-Tryptophan → CO2 + Tryptamine in the cytosol. L-Tryptophan decarboxy-lyase (EC 4.1.1.105, 4.1.1.28), encoded by Annotated_BL225C.CDS.13690.
- H2O + Indole-3-acetamide → NH3 + Indoleacetate in the cytosol. Indole-3-acetamide amidohydrolase (EC 3.5.1.4), encoded by Annotated_BL225C.CDS.11770.
Subsystem: Tryptophan metabolism

- NADH + 2 H+ + SALC + O2 → NAD + H2O + CO2 + Catechol in the cytosol. salicylate,NADH:oxygen oxidoreductase (1-hydroxylating, (EC 1.14.13.1), encoded by Annotated_BL225C.CDS.8252.
Subsystem: Dioxin degradation

- NADP + D-glucose-6-phosphate ⇌ NADPH + H+ + 6-phospho-D-glucono-1-5-lactone in the cytosol. D-Glucose-6-phosphate:NADP+ 1-oxoreductase (EC 1.1.1.363, 1.1.1.49), encoded by Annotated_BL225C.CDS.7456.
Subsystem: pentose phosphate pathway (oxidative branch) I

- UDP-glucose + D-glucose-6-phosphate ⇌ UDP + Trehalose 6-phosphate in the cytosol. UDPglucose:D-glucose-6-phosphate 1-alpha-D-glucosyltransferase (EC 2.4.1.15), encoded by Annotated_BL225C.CDS.11064.
Subsystem: trehalose biosynthesis I

- H2O + Choline sulfate → H+ + Sulfate + Choline in the cytosol. Choline sulfate sulfohydrolase (EC 3.1.6.6), encoded by Annotated_BL225C.CDS.7706.
Subsystem: choline-O-sulfate degradation

- HMG-CoA ⇌ Acetyl-CoA + Acetoacetate in the cytosol. (S)-3-Hydroxy-3-methylglutaryl-CoA acetoacetate-lyase (EC 4.1.3.4), encoded by Annotated_BL225C.CDS.12684.
- NAD + (R)-3-Hydroxybutanoate ⇌ NADH + H+ + Acetoacetate in the cytosol. 3 Hydroxybutanoate NAD oxidoreductase (EC 1.1.1.30), encoded by Annotated_BL225C.CDS.12267.
Subsystem: Synthesis and degradation of ketone bodies

- D-Arabinose5-phosphate ⇌ D-Ribulose5-phosphate in the cytosol. D-Arabinose-5-phosphate ketol-isomerase (EC 5.3.1.13), encoded by (Annotated_BL225C.CDS.7339) or (Annotated_BL225C.CDS.12803).
Subsystem: superpathway of (Kdo)2-lipid A biosynthesis

- 2-Aminoadipate 6-semialdehyde → H2O + H+ + delta1-Piperideine-6-L-carboxylate in the cytosol. 2-Aminoadipate 6-semialdehyde (EC 1.4.1.18), encoded by unknown gene (can also be spontaneous).
Subsystem: Tropane, piperidine and pyridine alkaloid biosynthesis

- FADH2 + Methacrylyl-CoA → FAD + Isobutyryl-CoA in the cytosol. 2-Methylpropanoyl-CoA:(acceptor) 2,3-oxidoreductase (EC 1.3.8.-), encoded by Annotated_BL225C.CDS.13489.
Subsystem: L-valine degradation I

- H2O + 4-Nitrophenyl phosphate → H+ + Phosphate + PNP in the cytosol. 4-Nitrophenyl phosphate phosphohydrolase (EC 3.1.3.1, 3.1.3.2, 3.1.3.41), encoded by (Annotated_BL225C.CDS.8025 or Annotated_BL225C.CDS.9946) or (Annotated_BL225C.CDS.12810 or Annotated_BL225C.CDS.6990).
Subsystem: Aminobenzoate degradation

- H2O + Isochorismate → Pyruvate + 2,3-Dihydroxy-2,3-dihydrobenzoate in the cytosol. Isochorismate pyruvate-hydrolase (EC 3.3.2.1), encoded by Annotated_BL225C.CDS.5408.
Subsystem: Biosynthesis of siderophore group nonribosomal peptides

- H2O + ATP + Selenide ⇌ 2 H+ + Phosphate + AMP + Selenophosphate in the cytosol. ATP:selenide, water phosphotransferase (EC 2.7.9.3), encoded by Annotated_BL225C.CDS.10942.
Subsystem: Selenocompound metabolism

- H+ + L-2-Amino-acetoacetate → CO2 + Aminoacetone in the cytosol. L-2-amino-3-oxobutanoate decarboxylation (spontaneous), encoded by unknown gene (can also be spontaneous).
Subsystem: aminopropanol phosphate biosynthesis II

- NADH + 2 H+ + O2 + 1-Hydroxy-2-naphthoate → NAD + H2O + CO2 + 1,2-Naphthalenediol in the cytosol. rxn03906 (EC 1.14.13.1, 1.14.13.135), encoded by Annotated_BL225C.CDS.8252.
Subsystem: Polycyclic aromatic hydrocarbon degradation

- NADH + H+ + FMN → NAD + FMNH2 in the cytosol. FMNH2:NAD+ oxidoreductase (EC 1.5.1.-, 1.5.1.29, 1.5.1.39), encoded by Annotated_BL225C.CDS.13457.
- NADPH + H+ + FMN → NADP + FMNH2 in the cytosol. FMNH2:NADP+ oxidoreductase (EC 1.5.1.-, 1.5.1.29, 1.5.1.38), encoded by Annotated_BL225C.CDS.13457.
Subsystem: Butirosin and neomycin biosynthesis

- CoA + H+ + ATP + Myristic acid → PPi + AMP + Myristoyl-CoA in the cytosol. fatty-acid--CoA ligase (tetradecanoate) (EC 6.2.1.3), encoded by Annotated_BL225C.CDS.7927 or Annotated_BL225C.CDS.7267 or Annotated_BL225C.CDS.7644 or Annotated_BL225C.CDS.8576.
- CoA + H+ + ATP + ocdca → PPi + AMP + strcoa in the cytosol. fatty-acid--CoA ligase (octadecanoate) (EC 6.2.1.3), encoded by Annotated_BL225C.CDS.7927 or Annotated_BL225C.CDS.7267 or Annotated_BL225C.CDS.7644 or Annotated_BL225C.CDS.8576.
Subsystem: long-chain fatty acid activation

- Ubiquinone-8 + S-Dihydroorotate → Orotate + Ubiquinol-8 in the cytosol. dihydoorotic acid dehydrogenase (quinone8) (EC 1.3.3.1, 1.3.5.2), encoded by Annotated_BL225C.CDS.7316.
Subsystem: superpathway of histidine, purine, and pyrimidine biosynthesis

- Ubiquinone-8 + Glycerol-3-phosphate → Glycerone-phosphate + Ubiquinol-8 in the cytosol. glycerol-3-phosphate dehydrogenase (ubiquinone-8) (EC 1.1.5.3, 1.1.99.5), encoded by Annotated_BL225C.CDS.9976.
- Glycerol-3-phosphate + 2-Demethylmenaquinone 8 → Glycerone-phosphate + 2-Demethylmenaquinol 8 in the cytosol. glycerol-3-phosphate dehydrogenase (demethylmenaquinone-8) (EC 1.1.5.3, 1.1.99.5), encoded by Annotated_BL225C.CDS.9976.
Subsystem: glycerol-3-phosphate to cytochrome bo oxidase electron transfer

- NADH + Ubiquinone-8 + H+ → NAD + Ubiquinol-8 in the cytosol. NADH dehydrogenase (ubiquinone-8 ) (EC 1.6.5.2, 1.6.5.3, 1.6.5.9), encoded by Annotated_BL225C.CDS.9031 or Annotated_BL225C.CDS.12248.
Subsystem: aerobic respiration I (cytochrome c)

- Phosphate [cytosol] + 4 H+ [extracellular space] + ADP [cytosol] ⇌ H2O [cytosol] + 3 H+ [cytosol] + ATP [cytosol]. ATP synthase (four protons for one ATP) (EC 3.6.3.14, 7.1.2.2), encoded by Annotated_BL225C.CDS.7593 and Annotated_BL225C.CDS.3096 and (Annotated_BL225C.CDS.7595 or Annotated_BL225C.CDS.7594) and Annotated_BL225C.CDS.7591 and Annotated_BL225C.CDS.9995 and Annotated_BL225C.CDS.9996 and Annotated_BL225C.CDS.9997 and Annotated_BL225C.CDS.7592 and Annotated_BL225C.CDS.3092.
Subsystem: ATP biosynthesis

- Glycerol-3-phosphate + strcoa → CoA + 1-octadecanoyl-sn-glycerol 3-phosphate in the cytosol. stearoyl-glycerol-3-phosphate O-acyltransferase (EC 2.3.1.15), encoded by Annotated_BL225C.CDS.1000 and Annotated_BL225C.CDS.7988.
Subsystem: superpathway of phospholipid biosynthesis I (bacteria)